Model Exported from COBRA Toolbox (hongzhonglu/yeast_GEM_multi_omics_analysis): Transport [ce, erm]
Organism: Saccharomyces cerevisiae S288C
52 reactions and 1 gene.

1. 1-phosphatidyl-1D-myo-inositol (1-16:0, 2-16:1) transport, ER membrane-cell envelope
   1-phosphatidyl-1D-myo-inositol (1-16:0, 2-16:1) (s_3118) <-> 1-phosphatidyl-1D-myo-inositol (1-16:0, 2-16:1) (s_3323)  (cytoplasm)

2. 1-phosphatidyl-1D-myo-inositol (1-16:1, 2-16:1) transport, ER membrane-cell envelope
   1-phosphatidyl-1D-myo-inositol (1-16:1, 2-16:1) (s_3119) <-> 1-phosphatidyl-1D-myo-inositol (1-16:1, 2-16:1) (s_3326)  (cytoplasm)

3. 1-phosphatidyl-1D-myo-inositol (1-18:0, 2-16:1) transport, ER membrane-cell envelope
   1-phosphatidyl-1D-myo-inositol (1-18:0, 2-16:1) (s_3120) <-> 1-phosphatidyl-1D-myo-inositol (1-18:0, 2-16:1) (s_3328)  (cytoplasm)

4. 1-phosphatidyl-1D-myo-inositol (1-18:1, 2-16:1) transport, ER membrane-cell envelope
   1-phosphatidyl-1D-myo-inositol (1-18:1, 2-16:1) (s_3121) <-> 1-phosphatidyl-1D-myo-inositol (1-18:1, 2-16:1) (s_3330)  (cytoplasm)

5. 1-phosphatidyl-1D-myo-inositol (1-16:0, 2-18:1) transport, ER membrane-cell envelope
   1-phosphatidyl-1D-myo-inositol (1-16:0, 2-18:1) (s_3122) <-> 1-phosphatidyl-1D-myo-inositol (1-16:0, 2-18:1) (s_3332)  (cytoplasm)

6. 1-phosphatidyl-1D-myo-inositol (1-16:1, 2-18:1) transport, ER membrane-cell envelope
   1-phosphatidyl-1D-myo-inositol (1-16:1, 2-18:1) (s_3123) <-> 1-phosphatidyl-1D-myo-inositol (1-16:1, 2-18:1) (s_3334)  (cytoplasm)

7. 1-phosphatidyl-1D-myo-inositol (1-18:0, 2-18:1) transport, ER membrane-cell envelope
   1-phosphatidyl-1D-myo-inositol (1-18:0, 2-18:1) (s_3124) <-> 1-phosphatidyl-1D-myo-inositol (1-18:0, 2-18:1) (s_3336)  (cytoplasm)

8. 1-phosphatidyl-1D-myo-inositol (1-18:1, 2-18:1) transport, ER membrane-cell envelope
   1-phosphatidyl-1D-myo-inositol (1-18:1, 2-18:1) (s_3125) <-> 1-phosphatidyl-1D-myo-inositol (1-18:1, 2-18:1) (s_3338)  (cytoplasm)

9. phosphatidylcholine (1-16:0, 2-16:1) transport, ER membrane-cell envelope
   phosphatidylcholine (1-16:0, 2-16:1) (s_3207) <-> phosphatidylcholine (1-16:0, 2-16:1) (s_3448)  (cytoplasm)

10. phosphatidylcholine (1-16:1, 2-16:1) transport, ER membrane-cell envelope
   phosphatidylcholine (1-16:1, 2-16:1) (s_3208) <-> phosphatidylcholine (1-16:1, 2-16:1) (s_3452)  (cytoplasm)

11. phosphatidylcholine (1-18:0, 2-16:1) transport, ER membrane-cell envelope
   phosphatidylcholine (1-18:0, 2-16:1) (s_3209) <-> phosphatidylcholine (1-18:0, 2-16:1) (s_3454)  (cytoplasm)

12. phosphatidylcholine (1-18:1, 2-16:1) transport, ER membrane-cell envelope
   phosphatidylcholine (1-18:1, 2-16:1) (s_3210) <-> phosphatidylcholine (1-18:1, 2-16:1) (s_3456)  (cytoplasm)

13. phosphatidylcholine (1-16:0, 2-18:1) transport, ER membrane-cell envelope
   phosphatidylcholine (1-16:0, 2-18:1) (s_3211) <-> phosphatidylcholine (1-16:0, 2-18:1) (s_3458)  (cytoplasm)

14. phosphatidylcholine (1-16:1, 2-18:1) transport, ER membrane-cell envelope
   phosphatidylcholine (1-16:1, 2-18:1) (s_3212) <-> phosphatidylcholine (1-16:1, 2-18:1) (s_3460)  (cytoplasm)

15. phosphatidylcholine (1-18:0, 2-18:1) transport, ER membrane-cell envelope
   phosphatidylcholine (1-18:0, 2-18:1) (s_3213) <-> phosphatidylcholine (1-18:0, 2-18:1) (s_3461)  (cytoplasm)

16. phosphatidylcholine (1-18:1, 2-18:1) transport, ER membrane-cell envelope
   phosphatidylcholine (1-18:1, 2-18:1) (s_3214) <-> phosphatidylcholine (1-18:1, 2-18:1) (s_3462)  (cytoplasm)

17. phosphatidylethanolamine (1-16:0, 2-16:1) transport, ER membrane-cell envelope
   phosphatidylethanolamine (1-16:0, 2-16:1) (s_3181) <-> phosphatidylethanolamine (1-16:0, 2-16:1) (s_3465)  (cytoplasm)
   Genes: DRS2 [YAL026C]

18. phosphatidylethanolamine (1-16:1, 2-16:1) transport, ER membrane-cell envelope
   phosphatidylethanolamine (1-16:1, 2-16:1) (s_3185) <-> phosphatidylethanolamine (1-16:1, 2-16:1) (s_3467)  (cytoplasm)
   Genes: DRS2 [YAL026C]

19. phosphatidylethanolamine (1-18:0, 2-16:1) transport, ER membrane-cell envelope
   phosphatidylethanolamine (1-18:0, 2-16:1) (s_3187) <-> phosphatidylethanolamine (1-18:0, 2-16:1) (s_3469)  (cytoplasm)
   Genes: DRS2 [YAL026C]

20. phosphatidylethanolamine (1-18:1, 2-16:1) transport, ER membrane-cell envelope
   phosphatidylethanolamine (1-18:1, 2-16:1) (s_3189) <-> phosphatidylethanolamine (1-18:1, 2-16:1) (s_3471)  (cytoplasm)
   Genes: DRS2 [YAL026C]

21. phosphatidylethanolamine (1-16:0, 2-18:1) transport, ER membrane-cell envelope
   phosphatidylethanolamine (1-16:0, 2-18:1) (s_3191) <-> phosphatidylethanolamine (1-16:0, 2-18:1) (s_3473)  (cytoplasm)
   Genes: DRS2 [YAL026C]

22. phosphatidylethanolamine (1-16:1, 2-18:1) transport, ER membrane-cell envelope
   phosphatidylethanolamine (1-16:1, 2-18:1) (s_3193) <-> phosphatidylethanolamine (1-16:1, 2-18:1) (s_3474)  (cytoplasm)
   Genes: DRS2 [YAL026C]

23. phosphatidylethanolamine (1-18:0, 2-18:1) transport, ER membrane-cell envelope
   phosphatidylethanolamine (1-18:0, 2-18:1) (s_3195) <-> phosphatidylethanolamine (1-18:0, 2-18:1) (s_3475)  (cytoplasm)
   Genes: DRS2 [YAL026C]

24. phosphatidylethanolamine (1-18:1, 2-18:1) transport, ER membrane-cell envelope
   phosphatidylethanolamine (1-18:1, 2-18:1) (s_3197) <-> phosphatidylethanolamine (1-18:1, 2-18:1) (s_3476)  (cytoplasm)
   Genes: DRS2 [YAL026C]

25. lignoceric acid transport, cell envelope-ER membrane
   lignoceric acid (s_2864) <-> lignoceric acid (s_2869)  (cytoplasm)

26. cerotic acid transport, cell envelope-ER membrane
   cerotic acid (s_2866) <-> cerotic acid (s_2870)  (cytoplasm)

27. phosphatidate (1-16:0, 2-16:1) transport, cell envelope-ER membrane
   phosphatidate (1-16:0, 2-16:1) (s_3527) <-> phosphatidate (1-16:0, 2-16:1) (s_2954)  (cytoplasm)

28. phosphatidate (1-16:1, 2-16:1) transport, cell envelope-ER membrane
   phosphatidate (1-16:1, 2-16:1) (s_3528) <-> phosphatidate (1-16:1, 2-16:1) (s_2956)  (cytoplasm)

29. phosphatidate (1-18:0, 2-16:1) transport, cell envelope-ER membrane
   phosphatidate (1-18:0, 2-16:1) (s_3529) <-> phosphatidate (1-18:0, 2-16:1) (s_2958)  (cytoplasm)

30. phosphatidate (1-18:1, 2-16:1) transport, cell envelope-ER membrane
   phosphatidate (1-18:1, 2-16:1) (s_3530) <-> phosphatidate (1-18:1, 2-16:1) (s_2960)  (cytoplasm)

31. phosphatidate (1-16:0, 2-18:1) transport, cell envelope-ER membrane
   phosphatidate (1-16:0, 2-18:1) (s_3531) <-> phosphatidate (1-16:0, 2-18:1) (s_2955)  (cytoplasm)

32. phosphatidate (1-16:1, 2-18:1) transport, cell envelope-ER membrane
   phosphatidate (1-16:1, 2-18:1) (s_3532) <-> phosphatidate (1-16:1, 2-18:1) (s_2957)  (cytoplasm)

33. phosphatidate (1-18:0, 2-18:1) transport, cell envelope-ER membrane
   phosphatidate (1-18:0, 2-18:1) (s_3533) <-> phosphatidate (1-18:0, 2-18:1) (s_2959)  (cytoplasm)

34. phosphatidate (1-18:1, 2-18:1) transport, cell envelope-ER membrane
   phosphatidate (1-18:1, 2-18:1) (s_3534) <-> phosphatidate (1-18:1, 2-18:1) (s_2961)  (cytoplasm)

35. 1-phosphatidyl-1D-myo-inositol 4-phosphate (1-16:0, 2-16:1) transport, cell envelope-ER membrane
   1-phosphatidyl-1D-myo-inositol 4-phosphate (1-16:0, 2-16:1) (s_3325) <-> 1-phosphatidyl-1D-myo-inositol 4-phosphate (1-16:0, 2-16:1) (s_3584)  (cytoplasm)

36. 1-phosphatidyl-1D-myo-inositol 4-phosphate (1-16:1, 2-16:1) transport, cell envelope-ER membrane
   1-phosphatidyl-1D-myo-inositol 4-phosphate (1-16:1, 2-16:1) (s_3327) <-> 1-phosphatidyl-1D-myo-inositol 4-phosphate (1-16:1, 2-16:1) (s_3585)  (cytoplasm)

37. 1-phosphatidyl-1D-myo-inositol 4-phosphate (1-18:0, 2-16:1) transport, cell envelope-ER membrane
   1-phosphatidyl-1D-myo-inositol 4-phosphate (1-18:0, 2-16:1) (s_3329) <-> 1-phosphatidyl-1D-myo-inositol 4-phosphate (1-18:0, 2-16:1) (s_3586)  (cytoplasm)

38. 1-phosphatidyl-1D-myo-inositol 4-phosphate (1-18:1, 2-16:1) transport, cell envelope-ER membrane
   1-phosphatidyl-1D-myo-inositol 4-phosphate (1-18:1, 2-16:1) (s_3331) <-> 1-phosphatidyl-1D-myo-inositol 4-phosphate (1-18:1, 2-16:1) (s_3587)  (cytoplasm)

39. 1-phosphatidyl-1D-myo-inositol 4-phosphate (1-16:0, 2-18:1) transport, cell envelope-ER membrane
   1-phosphatidyl-1D-myo-inositol 4-phosphate (1-16:0, 2-18:1) (s_3333) <-> 1-phosphatidyl-1D-myo-inositol 4-phosphate (1-16:0, 2-18:1) (s_3588)  (cytoplasm)

40. 1-phosphatidyl-1D-myo-inositol 4-phosphate (1-16:1, 2-18:1) transport, cell envelope-ER membrane
   1-phosphatidyl-1D-myo-inositol 4-phosphate (1-16:1, 2-18:1) (s_3335) <-> 1-phosphatidyl-1D-myo-inositol 4-phosphate (1-16:1, 2-18:1) (s_3589)  (cytoplasm)

41. 1-phosphatidyl-1D-myo-inositol 4-phosphate (1-18:0, 2-18:1) transport, cell envelope-ER membrane
   1-phosphatidyl-1D-myo-inositol 4-phosphate (1-18:0, 2-18:1) (s_3337) <-> 1-phosphatidyl-1D-myo-inositol 4-phosphate (1-18:0, 2-18:1) (s_3590)  (cytoplasm)

42. 1-phosphatidyl-1D-myo-inositol 4-phosphate (1-18:1, 2-18:1) transport, cell envelope-ER membrane
   1-phosphatidyl-1D-myo-inositol 4-phosphate (1-18:1, 2-18:1) (s_3339) <-> 1-phosphatidyl-1D-myo-inositol 4-phosphate (1-18:1, 2-18:1) (s_3591)  (cytoplasm)

43. 1-phosphatidyl-1D-myo-inositol 4,5-bisphosphate (1-16:0, 2-16:1) transport, cell envelope-ER membrane
   1-phosphatidyl-1D-myo-inositol 4,5-bisphosphate (1-16:0, 2-16:1) (s_3408) <-> 1-phosphatidyl-1D-myo-inositol 4,5-bisphosphate (1-16:0, 2-16:1) (s_3608)  (cytoplasm)

44. 1-phosphatidyl-1D-myo-inositol 4,5-bisphosphate (1-16:1, 2-16:1) transport, cell envelope-ER membrane
   1-phosphatidyl-1D-myo-inositol 4,5-bisphosphate (1-16:1, 2-16:1) (s_3409) <-> 1-phosphatidyl-1D-myo-inositol 4,5-bisphosphate (1-16:1, 2-16:1) (s_3609)  (cytoplasm)

45. 1-phosphatidyl-1D-myo-inositol 4,5-bisphosphate (1-18:0, 2-16:1) transport, cell envelope-ER membrane
   1-phosphatidyl-1D-myo-inositol 4,5-bisphosphate (1-18:0, 2-16:1) (s_3410) <-> 1-phosphatidyl-1D-myo-inositol 4,5-bisphosphate (1-18:0, 2-16:1) (s_3610)  (cytoplasm)

46. 1-phosphatidyl-1D-myo-inositol 4,5-bisphosphate (1-18:1, 2-16:1) transport, cell envelope-ER membrane
   1-phosphatidyl-1D-myo-inositol 4,5-bisphosphate (1-18:1, 2-16:1) (s_3411) <-> 1-phosphatidyl-1D-myo-inositol 4,5-bisphosphate (1-18:1, 2-16:1) (s_3611)  (cytoplasm)

47. 1-phosphatidyl-1D-myo-inositol 4,5-bisphosphate (1-16:0, 2-18:1) transport, cell envelope-ER membrane
   1-phosphatidyl-1D-myo-inositol 4,5-bisphosphate (1-16:0, 2-18:1) (s_3412) <-> 1-phosphatidyl-1D-myo-inositol 4,5-bisphosphate (1-16:0, 2-18:1) (s_3612)  (cytoplasm)

48. 1-phosphatidyl-1D-myo-inositol 4,5-bisphosphate (1-16:1, 2-18:1) transport, cell envelope-ER membrane
   1-phosphatidyl-1D-myo-inositol 4,5-bisphosphate (1-16:1, 2-18:1) (s_3413) <-> 1-phosphatidyl-1D-myo-inositol 4,5-bisphosphate (1-16:1, 2-18:1) (s_3613)  (cytoplasm)

49. 1-phosphatidyl-1D-myo-inositol 4,5-bisphosphate (1-18:0, 2-18:1) transport, cell envelope-ER membrane
   1-phosphatidyl-1D-myo-inositol 4,5-bisphosphate (1-18:0, 2-18:1) (s_3414) <-> 1-phosphatidyl-1D-myo-inositol 4,5-bisphosphate (1-18:0, 2-18:1) (s_3614)  (cytoplasm)

50. 1-phosphatidyl-1D-myo-inositol 4,5-bisphosphate (1-18:1, 2-18:1) transport, cell envelope-ER membrane
   1-phosphatidyl-1D-myo-inositol 4,5-bisphosphate (1-18:1, 2-18:1) (s_3415) <-> 1-phosphatidyl-1D-myo-inositol 4,5-bisphosphate (1-18:1, 2-18:1) (s_3615)  (cytoplasm)

51. zymosteryl palmitoleate transport, ER membrane-cell envelope
   zymosteryl palmitoleate (s_3446) <-> zymosteryl palmitoleate (s_3669)  (cytoplasm)

52. zymosteryl oleate transport, ER membrane-cell envelope
   zymosteryl oleate (s_3445) <-> zymosteryl oleate (s_3670)  (cytoplasm)